160491.19 (emmamglass/Bacterial_Pathogens_GENRE_Database): Porphyrin and chlorophyll metabolism
Organism: Streptococcus pyogenes str. Manfredo
12 reactions and 14 genes.
The model file names no subsystems; reactions are grouped by the subsystem or pathway that their identifiers have in BiGG, VMH, KEGG or MetaCyc, so a group may be only a fragment of its pathway.
Identifiers like eav:EH197_13965 are KEGG genes, often of other species, which seem to stand in for this genome's matching genes.

reaction | equation | compartment | EC | gene rule | PMID
rxn07588 | S-Adenosyl-L-methionine + Cobalt-precorrin 6B <=> Cobalt-precorrin 7 + S-Adenosyl-homocysteine + H+ | cytosol | 2.1.1.-, 2.1.1.132 | eav:EH197_13965 or mfe:Mefer_0878 or ful:C4N20_15065 | -
S-Adenosyl-L-Methionine:Cobalt-Precorrin-5B (C1)-Methyltransferase | Cobalt-precorrin 5B + S-Adenosyl-L-methionine <=> Cobalt-precorrin 6 + S-Adenosyl-homocysteine + H+ | cytosol | 2.1.1.195 | fpa:FPR_29210 or fpr:FP2_02770 or pth:PTH_0951 | -
Coproporphyrinogen-Iii:S-Adenosyl-L-Methionine Oxidoreductase(Decarboxylating) | CoproporphyrinogenIII + 2 S-Adenosyl-L-methionine <=> 2 L-Methionine + ProtoporphyrinogenIX + 2 5'-Deoxyadenosine + 2 CO2 | cytosol | 1.3.98.3, 1.3.99.22 | bwh:A9C19_05950 | -
Protoporphyrinogen-IX:oxygen oxidoreductase | 3 O2 + 2 ProtoporphyrinogenIX <=> 6 H2O + 2 Protoporphyrin | cytosol | 1.3.3.4 | - | -
adenosylcobyric acid synthase (glutamine-hydrolysing) | Adenosyl cobyrinate diamide + 4 H2O + 4 ATP + 4 L-Glutamine <=> Adenosylcobyric acid + 4 ADP + 4 Phosphate + 4 L-Glutamate + 4 H+ | cytosol | 6.3.5.10 | mete:tca_00754 | -
Glutamate--Trna Ligase | tRNA-Glu + ATP + L-Glutamate <=> L-Glutamyl-tRNA-Glu + PPi + AMP + H+ | cytosol | 6.1.1.17, 6.1.1.24 | spy:SPy_0239 | -
rxn11665 | Mg-Protoporphyrin IX 13-monomethyl ester + H2O + A <=> 13(1)-Hydroxy-Mg-protoporphyrin IX 13-monomethyl ester + AH2 | cytosol | - | tur:AT726_06940 or cyj:Cyan7822_3999 | -
rxn11666 | 13(1)-Hydroxy-Mg-protoporphyrin IX 13-monomethyl ester + A <=> 13(1)-Oxo-Mg-protoporphyrin IX 13-monomethyl ester + AH2 | cytosol | - | tur:AT726_06940 or cyj:Cyan7822_3999 | -
rxn11667 | 13(1)-Oxo-Mg-protoporphyrin IX 13-monomethyl ester + A <=> Divinylprotochlorophyllide + AH2 | cytosol | - | tur:AT726_06940 or cyj:Cyan7822_3999 | -
Anaerobic Cobalt Chelatase | Co2+ + Sirohydrochlorin <=> Cobalt-precorrin 2 + 2 H+ | cytosol | 4.99.1.3 | kal:KALB_1452 | -
CobT | Dimethylbenzimidazole + Nicotinate ribonucleotide <=> alpha-Ribazole 5'-phosphate + H+ + Niacin | cytosol | 2.4.2.21 | bpsa:BBU_1201 or bpl:BURPS1106A_1037 | -
Fe(II):oxygen oxidoreductase | 4 Fe2+ + O2 + 4 H+ <=> 4 fe3 + 2 H2O | cytosol | 1.16.3.1 | - | -

Genes: eav:EH197_13965, mfe:Mefer_0878, ful:C4N20_15065, bwh:A9C19_05950, mete:tca_00754, tur:AT726_06940, cyj:Cyan7822_3999, kal:KALB_1452, fpa:FPR_29210, fpr:FP2_02770, pth:PTH_0951, spy:SPy_0239, bpsa:BBU_1201, bpl:BURPS1106A_1037